One subsystem of AGORA2 Staphylococcus epidermidis SK135, a genome-scale metabolic model of Staphylococcus epidermidis SK135, version 2.01: 28 reactions and 44 genes.

1. aldehyde dehydrogenase (aminoacetaldehyde, nad[c]), EC 1.2.1.3
   Aminoacetaldehyde + Water + Nicotinamide adenine dinucleotide <=> Glycine + 2 proton + Nicotinamide adenine dinucleotide - reduced  (cytosol)
   Genes: EQW00_RS04095 [WP_001832742.1] or EQW00_RS02325 [WP_002438147.1] or EQW00_RS04705 [WP_001830423.1] or HMPREF0797_RS11090 or aldA [WP_002456035.1] or HMPREF0797_RS01960
   MetaNetX MNXR27865

2. Acyl-CoA hydrolase
   Acyl coenzyme A + Water <=> R total + Coenzyme A + 2 proton  (cytosol)
   Genes: HMPREF0797_RS10890

3. acetoin dehydrogenase, EC 1.1.1.5
   (R)-Acetoin + Nicotinamide adenine dinucleotide => Diacetyl + proton + Nicotinamide adenine dinucleotide - reduced  (cytosol)
   Genes: HMPREF0797_RS00445
   MetaNetX MNXR15024

4. (R)-Acetoin racemase
   (R)-Acetoin <=> (S)-Acetoin  (cytosol)
   Genes: HMPREF0797_RS02595 or rpe [WP_001830173.1]

5. 2-Oxogluterate synthase, EC 1.2.4.2, 1.8.1.4, 2.3.1.61
   Carbon dioxide + Nicotinamide adenine dinucleotide - reduced + Succinyl-CoA => 2-Oxoglutarate + Coenzyme A + Nicotinamide adenine dinucleotide  (cytosol)
   Genes: HMPREF0797_RS03545 or HMPREF0797_RS03540
   MetaNetX MNXR595

6. alcohol dehydrogenase (glycerol), EC 1.1.1.1
   D-Glyceraldehyde + proton + Nicotinamide adenine dinucleotide - reduced <=> Glycerol + Nicotinamide adenine dinucleotide  (cytosol)
   Genes: HMPREF0797_RS09400 or EQW00_RS02195 [WP_002456033.1] or WP_001829310.1 or HMPREF0797_RS05810
   MetaNetX MNXR68334

7. Dihydroxyacetone phosphotransferase, EC 2.7.1.121
   glycerone + Phosphoenolpyruvate => Dihydroxyacetone phosphate + Pyruvate  (cytosol)
   Genes: HMPREF0797_RS00810 or HMPREF0797_RS00810 or HMPREF0797_RS00815 or HMPREF0797_RS00820
   MetaNetX MNXR1539

8. 2-aceto-2-hydroxybutanoate synthase, EC 2.2.1.6
   2-Oxobutanoate + proton + Pyruvate => (S)-2-Aceto-2-hydroxybutanoate + Carbon dioxide  (cytosol)
   Genes: alsS [WP_001830666.1] or EQW00_RS04440 [WP_001830009.1]
   MetaNetX MNXR76182

9. D-Lactate Dehydrogenase, EC 1.1.1.28
   D-lactate + Nicotinamide adenine dinucleotide <=> proton + Nicotinamide adenine dinucleotide - reduced + Pyruvate  (cytosol)
   Genes: HMPREF0797_RS08670 or HMPREF0797_RS08670
   Rhea 16372; KEGG R00704; MetaNetX MNXR101037

10. pyruvate formate lyase, EC 2.3.1.54
   Coenzyme A + Pyruvate => Acetyl-CoA + Formate  (cytosol)
   Genes: HMPREF0797_RS00925 or HMPREF0797_RS00920
   MetaNetX MNXR4175

11. acetaldehyde dehydrogenase (acetylating), EC 1.2.1.10
   Acetaldehyde + Coenzyme A + Nicotinamide adenine dinucleotide <=> Acetyl-CoA + proton + Nicotinamide adenine dinucleotide - reduced  (cytosol)
   Genes: HMPREF0797_RS05810
   MetaNetX MNXR353

12. Acetyl-CoA:carbon-dioxide ligase (ADP-forming), EC 6.4.1.2
   Acetyl-CoA + Carboxybiotin-carboxyl-carrier protein => Holocarboxylase (biotin covalent bound to Lys residue of apoC) + Malonyl-CoA  (cytosol)
   Genes: HMPREF0797_RS04815 and HMPREF0797_RS04820
   MetaNetX MNXR48676

13. phosphotransacetylase, EC 2.3.1.8
   Acetyl-CoA + hydrogenphosphate <=> Acetyl phosphate + Coenzyme A  (cytosol)
   Genes: pta [WP_001832032.1] or HMPREF0797_RS09300
   MetaNetX MNXR4502

14. acetate kinase, EC 2.7.2.1
   Acetate + ATP <=> Acetyl phosphate + ADP  (cytosol)
   Genes: EQW00_RS05755 [WP_001830869.1] or HMPREF0797_RS04875
   MetaNetX MNXR390

15. acylphosphatase (2), EC 3.6.1.7
   Acetyl phosphate + Water => Acetate + proton + hydrogenphosphate  (cytosol)
   Genes: HMPREF0797_RS03495
   MetaNetX MNXR461

16. Pyrophosphate:acetate phosphotransferase
   Acetate + Diphosphate => Acetyl phosphate + hydrogenphosphate  (cytosol)
   Genes: HMPREF0797_RS00855 or arcC [WP_001830533.1]
   MetaNetX MNXR8294

17. pyruvate oxidase, EC 1.2.2.2
   Water + Pyruvate + Ubiquinone-8 => Acetate + Carbon dioxide + Ubiquinol-8  (cytosol)
   Genes: HMPREF0797_RS08790 or HMPREF0797_RS08790
   MetaNetX MNXR55841

18. pyruvate decarboxylase, EC 4.1.1.1
   proton + Pyruvate => Acetaldehyde + Carbon dioxide  (cytosol)
   Genes: (HMPREF0797_RS00380 or WP_002437948.1) or (HMPREF0797_RS00380 or WP_002437948.1)
   MetaNetX MNXR4550

19. pyruvate oxidase, EC 1.2.3.3
   proton + O2 + hydrogenphosphate + Pyruvate => Acetyl phosphate + Carbon dioxide + Hydrogen peroxide  (cytosol)
   Genes: EQW00_RS02175 [WP_001832342.1]
   MetaNetX MNXR4372

20. D-Lactate dehydrogenase irreversible, EC 1.1.2.4, 1.1.2.5
   2 Ferricytochrome c + D-lactate => 2 Ferrocytochrome C + 2 proton + Pyruvate  (cytosol)
   Genes: HMPREF0797_RS08670
   MetaNetX MNXR68632

21. Lactaldehyde Dehydrogenase, EC 1.2.1.22
   Water + (S)-lactaldehyde + Nicotinamide adenine dinucleotide => 2 proton + L-lactate + Nicotinamide adenine dinucleotide - reduced  (cytosol)
   Genes: HMPREF0797_RS08660 or HMPREF0797_RS08645
   Rhea 14280; KEGG R01446; MetaNetX MNXR101018

22. S lactate acetaldehyde lyase formate forming
   L-lactate => Acetaldehyde + Formate  (cytosol)
   Genes: HMPREF0797_RS02035

23. L-Lactate dehydrogenase, irreversible
   2 Ferricytochrome c + L-lactate => 2 Ferrocytochrome C + 2 proton + Pyruvate  (cytosol)
   Genes: HMPREF0797_RS00095 or EQW00_RS01975 [WP_001830650.1]

24. L-Lactate dehydrogenase (ubiquinone), EC 1.1.2.3
   L-lactate + Ubiquinone-8 => Pyruvate + Ubiquinol-8  (cytosol)
   Genes: HMPREF0797_RS00095 or EQW00_RS01975 [WP_001830650.1]
   MetaNetX MNXR55668

25. L-Lactate dehydrogenase (menaquinone), EC 1.1.2.3
   L-lactate + Menaquinone 8 => Menaquinol 8 + Pyruvate  (cytosol)
   Genes: HMPREF0797_RS00095 or EQW00_RS01975 [WP_001830650.1]
   MetaNetX MNXR69304

26. D-lactate dehydrogenase, EC 1.1.2.4
   D-lactate + Ubiquinone-8 => Pyruvate + Ubiquinol-8  (cytosol)
   Genes: HMPREF0797_RS08670
   MetaNetX MNXR69308

27. Lactoylglutathione Lyase, EC 4.4.1.5
   Reduced glutathione + methylglyoxal => (R)-S-lactoylglutathionate(1-)  (cytosol)
   Genes: WP_002439718.1
   Rhea 19072; KEGG R02530; MetaNetX MNXR100355

28. Malic Enzyme (NADP), EC 1.1.1.40
   L-malate + Nicotinamide adenine dinucleotide phosphate => Carbon dioxide + Nicotinamide adenine dinucleotide phosphate - reduced + Pyruvate  (cytosol)
   Genes: HMPREF0797_RS04825
   Rhea 18256; KEGG R00216; MetaNetX MNXR101443

Genes: EQW00_RS04095, EQW00_RS02325, EQW00_RS04705, HMPREF0797_RS11090, aldA, HMPREF0797_RS01960, HMPREF0797_RS05810, HMPREF0797_RS04815, HMPREF0797_RS04820, alsS, EQW00_RS04440, EQW00_RS05755, HMPREF0797_RS04875, HMPREF0797_RS10890, HMPREF0797_RS00445, HMPREF0797_RS02595, rpe, HMPREF0797_RS03495, HMPREF0797_RS03545, HMPREF0797_RS03540, HMPREF0797_RS09400, EQW00_RS02195, WP_001829310.1, HMPREF0797_RS00810, HMPREF0797_RS00815, HMPREF0797_RS00820, HMPREF0797_RS08670, HMPREF0797_RS02035, HMPREF0797_RS08660, HMPREF0797_RS08645, WP_002439718.1, HMPREF0797_RS00095, EQW00_RS01975, HMPREF0797_RS04825, HMPREF0797_RS00925, HMPREF0797_RS00920, HMPREF0797_RS08790, HMPREF0797_RS00855, arcC, pta, HMPREF0797_RS09300, HMPREF0797_RS00380, WP_002437948.1, EQW00_RS02175

Subsystem: Pyruvate metabolism